Pathway: 2-Oxocarboxylic acid metabolism - Mycoplasma sp. SG1
KEGG pathway myp01210
Organism: Mycoplasma sp. SG1 (Prokaryotes > Bacteria > Mycoplasmatota > Mycoplasma)
The steps and any description are KEGG's general ones. This genome's genes are matched to them by orthology.
Only part of this genome's gene assignments is listed here.
Class: Pathway map

2-Oxocarboxylic acids, also called 2-oxo acids and alpha-keto acids, are the most elementary set of metabolites that includes pyruvate (2-oxopropanoate), 2-oxobutanoate, oxaloacetate (2-oxosuccinate) and 2-oxoglutarate. This diagram illustrates the architecture of chain extension and modification reaction modules for 2-oxocarboxylic acids. The chain extension module RM001 is a tricarboxylic pathway where acetyl-CoA derived carbon is used to extend the chain length by one. The chain modification modules RM002 (including RM032) and RM033, together with a reductive amination step (RC00006 or RC00036), generate basic and branched-chain amino acids, respectively. The modification module RM030 is used in the biosynthesis of glucosinolates, a class of plant secondary metabolites, for conversion to oxime followed by addition of thio-glucose moiety. Furthermore, the chain extension from 2-oxoadipate to 2-oxosuberate is followed by coenzyme B biosynthesis in methonogenic archaea.

Reactions:
Pyruvate => Acetyl-CoA. 2 Reduced ferredoxin + Acetyl-CoA + CO2 + 2 H+ <=> 2 Oxidized ferredoxin + Pyruvate + CoA (R01196, EC 1.2.7.1). Catalysed by pyruvate-ferredoxin/flavodoxin oxidoreductase: nifJ (JRW51_00630).
Pyruvate => Acetyl-CoA. Pyruvate + CoA + Oxidized flavodoxin <=> Acetyl-CoA + CO2 + Reduced flavodoxin (R10866, EC 1.2.8.1). Catalysed by pyruvate-ferredoxin/flavodoxin oxidoreductase: nifJ.

Modules complete in this genome:
Pyruvate oxidation, pyruvate => acetyl-CoA (M00307)
